Aminobenzoate degradation in Actinobacillus pleuropneumoniae serovar 1 str 4074
Subsystem of AGORA2 Actinobacillus pleuropneumoniae serovar 1 str 4074, a genome-scale metabolic model of Actinobacillus pleuropneumoniae serovar 1 str 4074, version 2.01. It holds 3 reactions and 5 genes.

reaction | equation | compartment | EC | gene rule | PMID
4 hydroxybenzoate carboxy lyase phenol forming | 4-hydroxybenzoate + H+ <=> CO2 + Phenol | cytosol | - | APPSER1_RS10735 or asd | -
4-Nitrophenyl phosphate phosphohydrolase | 4-nitrophenyl phosphate(2-) + H2O => H+ + phosphate + 4-Hydroxynitrobenzene, p-Nitrophenol | cytosol | 3.1.3.1, 3.1.3.2, 3.1.3.41 | DRF63_RS03965 or APPSER1_RS03915 | -
ATP:anthranilate N-adenylyltransferase | anthranilate + ATP <=> N-Adenylylanthranilate + Diphosphate | cytosol | - | APPSER1_RS03215 | -